One subsystem of Gut microbiome atlas model msp_0048, a genome-scale metabolic model of [Eubacterium] sp. CAG:38 (metagenomic species pangenome msp_0048): 13 reactions.
The model file names no subsystems; reactions are grouped by the subsystem or pathway that their identifiers have in BiGG, VMH, KEGG or MetaCyc, so a group may be only a fragment of its pathway.

- H2O + GTP → Formamidopyrimidine nucleoside triphosphate in the cytosol. GTP 7,8-8,9-dihydrolase (EC 3.5.4.16), no gene assigned.
- H2O + Formamidopyrimidine nucleoside triphosphate ⇌ Formate + H+ + 2,5-Diaminopyrimidine nucleoside triphosphate in the cytosol. Formamidopyrimidine nucleoside triphosphate 7,8-8,9-dihydrolase (EC 3.5.4.16), no gene assigned.
- 2,5-Diaminopyrimidine nucleoside triphosphate ⇌ 2,5-Diamino-6-(5'-triphosphoryl-3',4'-trihydroxy-2'-oxopentyl)- amino-4-oxopyrimidine in the cytosol. GTP 7,8-8,9-dihydrolase (EC 3.5.4.16, 6.-.-.-), no gene assigned.
- 2,5-Diamino-6-(5'-triphosphoryl-3',4'-trihydroxy-2'-oxopentyl)- amino-4-oxopyrimidine → H2O + 7,8-Dihydroneopterin 3'-triphosphate in the cytosol. 2-Amino-4-hydroxy-6-(erythro-1,2,3-trihydroxypropyl) (EC 3.5.4.16), no gene assigned.
- 7,8-Dihydroneopterin 3'-triphosphate ⇌ H+ + Triphosphate + 6-Pyruvoyltetrahydropterin in the cytosol. 2-Amino-4-hydroxy-6-(erythro-1,2,3-trihydroxypropyl) (EC 4.2.3.12), no gene assigned.
- 3 H2O + 7,8-Dihydroneopterin 3'-triphosphate → 3 Phosphate + 3 H+ + Dihydroneopterin in the cytosol. 2-Amino-4-hydroxy-6-(erythro-1,2,3-trihydroxypropyl) (EC 3.1.3.1), no gene assigned.
- Dihydroneopterin ⇌ Glycolaldehyde + 6-hydroxymethyl dihydropterin in the cytosol. 2-Amino-4-hydroxy-6-(D-erythro-1,2,3-trihydroxypropyl)-7,8- (EC 4.1.2.25), no gene assigned.
- ABEE + 6-hydroxymethyl dihydropterin → H2O + Dihydropteroate in the cytosol. 2-Amino-4-hydroxy-6-hydroxymethyl-7,8-dihydropteridine:4- (EC 2.5.1.15), no gene assigned.
- ATP + L-Glutamate + Dihydropteroate → ADP + Phosphate + H+ + Dihydrofolate in the cytosol. 7,8-dihydropteroate:L-glutamate ligase (ADP-forming) (EC 6.3.2.12, 6.3.2.17), no gene assigned.
- ATP + 6-hydroxymethyl dihydropterin → AMP + 2-Amino-4-hydroxy-6-hydroxymethyl-7-8-dihydropteridinediphosphate in the cytosol. ATP:2-amino-4-hydroxy-6-hydroxymethyl-7,8-dihydropteridine (EC 2.7.6.3), no gene assigned.
- ABEE + 2-Amino-4-hydroxy-6-hydroxymethyl-7-8-dihydropteridinediphosphate → PPi + Dihydropteroate in the cytosol. 2-Amino-4-hydroxy-6-hydroxymethyl-7,8-dihydropteridine- (EC 2.5.1.15), no gene assigned.
- L-Glutamine + Chorismate → L-Glutamate + ADC in the cytosol. chorismate:L-glutamine aminotransferase (EC 2.6.1.85), no gene assigned.
- ATP + L-Glutamate + Tetrahydrofolate → ADP + Phosphate + H+ + THF-L-glutamate in the cytosol. Tetrahydrofolate:L-glutamate gamma-ligase (ADP-forming) (EC 6.3.2.17), no gene assigned.

Subsystem: Folate biosynthesis